One subsystem of AGORA2 Bifidobacterium asteroides PRL2011, a genome-scale metabolic model of Bifidobacterium asteroides PRL2011, version 2.01: 10 reactions and 8 genes.

- ATP + Nicotinamide adenine dinucleotide → ADP + proton + Nicotinamide adenine dinucleotide phosphate in the cytosol. NAD Kinase (EC 2.7.1.23), encoded by BAST_RS03505.
- dTTP + Nicotinamide adenine dinucleotide → dTDP + proton + Nicotinamide adenine dinucleotide phosphate in the cytosol. NAD kinase (dTTP) (EC 2.7.1.23), encoded by BAST_RS03505.
- Water + Nicotinamide → Nicotinate + Ammonium in the cytosol. nicotinamidase (EC 3.5.1.19), encoded by BAST_RS01345.
- proton + Nicotinate + 5-Phospho-alpha-D-ribose 1-diphosphate → Nicotinate D-ribonucleotide + Diphosphate in the cytosol. NAPRTase (EC 2.4.2.11), encoded by BAST_RS01835.
- ATP + proton + Nicotinate D-ribonucleotide → Deamino-NAD+ + Diphosphate in the cytosol. Nicotinate-Nucleotide Adenylyltransferase (EC 2.7.7.1, 2.7.7.18), encoded by BAST_RS03550.
- ATP + Deamino-NAD+ + Ammonium → AMP + proton + Nicotinamide adenine dinucleotide + Diphosphate in the cytosol. NAD synthase (nh3) (EC 6.3.1.5, 6.3.5.1), encoded by BAST_RS03460.
- ATP + Deamino-NAD+ + L-glutamine + Water → AMP + L-glutamate + proton + Nicotinamide adenine dinucleotide + Diphosphate in the cytosol. NAD Synthase (Glutamine-Hydrolysing) (EC 6.3.5.1), encoded by BAST_RS03460.
- 5,6-Dimethylbenzimidazole + Nicotinate D-ribonucleotide → N1-(5-Phospho-alpha-D-ribosyl)-5,6-dimethylbenzimidazole + proton + Nicotinate in the cytosol. Nicotinate-nucleotide dimethylbenzimidazole phosphoribosyltransferase (EC 2.4.2.21), no gene assigned.
- Nicotinamide adenine dinucleotide + Nicotinamide adenine dinucleotide phosphate - reduced ⇌ Nicotinamide adenine dinucleotide - reduced + Nicotinamide adenine dinucleotide phosphate in the cytosol. NAD(P) transhydrogenase (B-specific) (EC 1.6.1.1), encoded by (BAST_RS05825 or BAST_RS05820) or BAST_RS05830.
- 2 proton [extracellular space] + Nicotinamide adenine dinucleotide - reduced [cytosol] + Nicotinamide adenine dinucleotide phosphate [cytosol] → 2 proton [cytosol] + Nicotinamide adenine dinucleotide [cytosol] + Nicotinamide adenine dinucleotide phosphate - reduced [cytosol]. NAD(P) transhydrogenase (EC 1.6.1.1), encoded by (BAST_RS05825 or BAST_RS05820) and BAST_RS05830.

Subsystem: NAD metabolism